iIT341_20260219_9430 (ranaabarghout/kinGEMs): Reactions with no subsystem
Organism: Helicobacter pylori 26695
129 reactions and 83 genes.

1. ADMDC_reverse
   S-Adenosylmethioninamine + CO2 → S-Adenosyl-L-methionine + H+  (cytosol)

2. DAPE_reverse
   Meso-2,6-Diaminoheptanedioate → LL-2,6-Diaminoheptanedioate  (cytosol)
   Genes: dapF [HP0566]

3. 4HGLSD_reverse
   L erythro 4 Hydroxyglutamate + 2 H+ + NADH → L 4 Hydroxyglutamate semialdehyde + H2O + NAD+  (cytosol)
   Genes: HP0056

4. PHCHGS_reverse
   L 4 Hydroxyglutamate semialdehyde → L 1 Pyrroline 3 hydroxy 5 carboxylate + H2O + H+  (cytosol)

5. A5PISO_reverse
   D-Arabinose 5-phosphate → D-Ribulose 5-phosphate  (cytosol)

6. RPI_reverse
   D-Ribulose 5-phosphate → Alpha-D-Ribose 5-phosphate  (cytosol)
   Genes: HP0574

7. PPM_reverse
   Alpha-D-Ribose 5-phosphate → Alpha-D-Ribose 1-phosphate  (cytosol)
   Genes: HP1179

8. PUNP1_reverse
   Adenine + Alpha-D-Ribose 1-phosphate → Adenosine + Phosphate  (cytosol)
   Genes: HP1178

9. PUNP3_reverse
   Guanine + Alpha-D-Ribose 1-phosphate → Guanosine + Phosphate  (cytosol)
   Genes: HP1178

10. PUNP5_reverse
   Hypoxanthine + Alpha-D-Ribose 1-phosphate → Inosine + Phosphate  (cytosol)
   Genes: HP1178

11. PUNP7_reverse
   Alpha-D-Ribose 1-phosphate + Xanthine → Phosphate + Xanthosine  (cytosol)
   Genes: HP1178

12. ACACT1r_reverse
   Acetoacetyl-CoA + CoA → 2 Acetyl-CoA  (cytosol)
   Genes: HP0690

13. AIRC2_reverse
   5-phosphoribosyl-5-carboxyaminoimidazole + ADP + H+ + Phosphate → 5-amino-1-(5-phospho-D-ribosyl)imidazole + ATP + Bicarbonate  (cytosol)

14. Carboxylic acid dissociation
   H+ + Bicarbonate → Carbonic acid  (cytosol)

15. H2CO3D_reverse
   Carbonic acid → CO2 + H2O  (cytosol)

16. H2CO3D2_reverse
   Carbonic acid → H+ + Bicarbonate  (cytosol)

17. HCO3E_reverse
   H+ + Bicarbonate → CO2 + H2O  (cytosol)
   Genes: HP0004 or HP1186

18. AIRC3_reverse
   5-phosphoribosyl-5-carboxyaminoimidazole → 5-amino-1-(5-phospho-D-ribosyl)imidazole-4-carboxylate  (cytosol)

19. ALAALAr_reverse
   ADP + D-Alanyl-D-alanine + H+ + Phosphate → 2 D-Alanine + ATP  (cytosol)
   Genes: ddl [HP0738]

20. ALAR_reverse
   D-Alanine → L-Alanine  (cytosol)
   Genes: HP0941

21. BTS2_reverse
   L-Alanine + Biotin + 2 H+ → L-Cysteine + Dethiobiotin  (cytosol)
   Genes: HP1406

22. DBTS_reverse
   ADP + Dethiobiotin + 3 H+ + Phosphate → ATP + CO2 + 7,8-Diaminononanoate  (cytosol)
   Genes: HP0029

23. AMAOTr_reverse
   S-Adenosyl-4-methylthio-2-oxobutanoate + 7,8-Diaminononanoate → 8-Amino-7-oxononanoate + S-Adenosyl-L-methionine  (cytosol)
   Genes: HP0976

24. AOXSr_reverse
   8-Amino-7-oxononanoate + CO2 + CoA → L-Alanine + H+ + Pimeloyl-CoA  (cytosol)
   Genes: HP0598

25. ALCD2y_reverse
   Acetaldehyde + H+ + NADPH → Ethanol + NADP+  (cytosol)
   Genes: HP1104

26. ACKr_reverse
   Acetyl phosphate + ADP → Acetate + ATP  (cytosol)
   Genes: HP0903

27. METB1_reverse
   Acetate + L-Cystathionine + H+ → O Acetyl L homoserine + L-Cysteine  (cytosol)
   Genes: HP0106

28. HSERTA_reverse
   O Acetyl L homoserine + CoA → Acetyl-CoA + L-Homoserine  (cytosol)

29. ACOATA_reverse
   Acetyl-ACP + CoA → Acyl carrier protein + Acetyl-CoA  (cytosol)
   Genes: HP0202

30. UAGAAT_HP_reverse
   Acyl carrier protein + UDP-3-O-(3-hydroxypalmetoyl)-N-acetylglucosamine → R-3-hydroxypalmitoyl-[acyl-carrier protein] + UDP-N-acetyl-D-glucosamine  (cytosol)
   Genes: HP1375

31. DDPGA_reverse
   Glyoxylate + Pyruvate → 4 Hydroxy 2 oxoglutarate  (cytosol)
   Genes: HP1099

32. ADK1_reverse
   2 ADP → AMP + ATP  (cytosol)
   Genes: adk [HP0618]

33. DHORTS_reverse
   N-Carbamoyl-L-aspartate + H+ → (S)-Dihydroorotate + H2O  (cytosol)
   Genes: HP0581 and HP0266

34. ASAD_reverse
   4-Phospho-L-aspartate + H+ + NADPH → L-Aspartate 4-semialdehyde + NADP+ + Phosphate  (cytosol)
   Genes: HP1189

35. HSDy_reverse
   L-Aspartate 4-semialdehyde + H+ + NADPH → L-Homoserine + NADP+  (cytosol)
   Genes: HP0822

36. ASPK_reverse
   4-Phospho-L-aspartate + ADP → L-Aspartate + ATP  (cytosol)
   Genes: HP1229

37. CLPNS_HP_reverse
   Cardiolipin (Hpylori) + Glycerol → 2 Phosphatidylglycerol Hp specific  (cytosol)

38. GCALDD_reverse
   Glycolate + 2 H+ + NADH → Glycolaldehyde + H2O + NAD+  (cytosol)

39. GK1_reverse
   ADP + GDP → ATP + GMP  (cytosol)
   Genes: gmk [HP0321]

40. FMNRx2_reverse
   Reduced FMN + NADP+ → FMN + H+ + NADPH  (cytosol)
   Genes: HP0642 and HP1161

41. G5SADs_reverse
   1-Pyrroline-5-carboxylate + H2O + H+ → L-Glutamate 5-semialdehyde  (cytosol)

42. GAPD_reverse
   3-Phospho-D-glyceroyl phosphate + H+ + NADH → Glyceraldehyde 3-phosphate + NAD+ + Phosphate  (cytosol)
   Genes: HP0921 or HP1346

43. FBA_reverse
   Dihydroxyacetone phosphate + Glyceraldehyde 3-phosphate → D-Fructose 1,6-bisphosphate  (cytosol)
   Genes: HP0176

44. TKT1_reverse
   Glyceraldehyde 3-phosphate + Sedoheptulose 7-phosphate → Alpha-D-Ribose 5-phosphate + D-Xylulose 5-phosphate  (cytosol)
   Genes: HP1088

45. RPE_reverse
   D-Xylulose 5-phosphate → D-Ribulose 5-phosphate  (cytosol)
   Genes: HP1386

46. TKT2_reverse
   D-Fructose 6-phosphate + Glyceraldehyde 3-phosphate → D-Erythrose 4-phosphate + D-Xylulose 5-phosphate  (cytosol)
   Genes: HP1088

47. TALA_reverse
   D-Erythrose 4-phosphate + D-Fructose 6-phosphate → Glyceraldehyde 3-phosphate + Sedoheptulose 7-phosphate  (cytosol)
   Genes: HP1495

48. TPI_reverse
   Glyceraldehyde 3-phosphate → Dihydroxyacetone phosphate  (cytosol)
   Genes: tpiA [HP0194]

49. FBA2_reverse
   Dihydroxyacetone phosphate + D-Glyceraldehyde → D-Fructose 1-phosphate  (cytosol)
   Genes: HP0176

50. FCLPA_reverse
   Dihydroxyacetone phosphate + L-Lactaldehyde → L-Fuculose 1-phosphate  (cytosol)
   Genes: HP0112

51. G3PD2_reverse
   Dihydroxyacetone phosphate + H+ + NADPH → Glycerol 3-phosphate + NADP+  (cytosol)
   Genes: gpsA [HP0961]

52. G3PD1ir_reverse
   Glycerol 3-phosphate + NAD+ → Dihydroxyacetone phosphate + H+ + NADH  (cytosol)
   Genes: gpsA [HP0961]

53. MAN1PT2_reverse
   GDP-D-mannose + Phosphate → GDP + H+ + D-Mannose 1-phosphate  (cytosol)
   Genes: HP0043

54. MAN6PI_reverse
   D-Fructose 6-phosphate → D-Mannose 6-phosphate  (cytosol)
   Genes: HP0043

55. PMANM_reverse
   D-Mannose 6-phosphate → D-Mannose 1-phosphate  (cytosol)
   Genes: algC [HP1275]

56. MCOATA_reverse
   CoA + Malonyl-[acyl-carrier protein] → Acyl carrier protein + Malonyl CoA  (cytosol)
   Genes: HP0090

57. ACCOAC_reverse
   ADP + H+ + Malonyl CoA + Phosphate → Acetyl-CoA + ATP + Bicarbonate  (cytosol)
   Genes: HP0370 and HP0371 and HP0950 and HP0557

58. MDRPD_reverse
   2,3-diketo-5-methylthio-1-phosphopentane + H2O → 5-Methylthio-5-deoxy-D-ribulose 1-phosphate  (cytosol)

59. MTRI_reverse
   5-Methylthio-5-deoxy-D-ribulose 1-phosphate → 5-Methylthio-5-deoxy-D-ribose 1-phosphate  (cytosol)

60. ME1_reverse
   CO2 + NADH + Pyruvate → L-Malate + NAD+  (cytosol)

61. FUM_reverse
   L-Malate → Fumarate + H2O  (cytosol)
   Genes: fumC [HP1325]

62. ADSL1r_reverse
   AMP + Fumarate → N6-(1,2-Dicarboxyethyl)-AMP  (cytosol)
   Genes: HP1112

63. ADSL2r_reverse
   5-Amino-1-(5-Phospho-D-ribosyl)imidazole-4-carboxamide + Fumarate → (S)-2-[5-Amino-1-(5-phospho-D-ribosyl)imidazole-4-carboxamido]succinate  (cytosol)
   Genes: HP1112

64. PRASCSi_reverse
   (S)-2-[5-Amino-1-(5-phospho-D-ribosyl)imidazole-4-carboxamido]succinate + ADP + H+ + Phosphate → 5-amino-1-(5-phospho-D-ribosyl)imidazole-4-carboxylate + L-Aspartate + ATP  (cytosol)

65. ARGSL_reverse
   L-Arginine + Fumarate → N(omega)-(L-Arginino)succinate  (cytosol)

66. PGI_reverse
   D-Fructose 6-phosphate → D-Glucose 6-phosphate  (cytosol)
   Genes: pgi [HP1166]

67. PGMT_reverse
   D-Glucose 6-phosphate → D-Glucose 1-phosphate  (cytosol)

68. IMPC_reverse
   5-Formamido-1-(5-phospho-D-ribosyl)imidazole-4-carboxamide → H2O + IMP  (cytosol)

69. PGK_reverse
   3-Phospho-D-glyceroyl phosphate + ADP → 3-Phospho-D-glycerate + ATP  (cytosol)
   Genes: pgk [HP1345]

70. PGM_reverse
   3-Phospho-D-glycerate → D-Glycerate 2-phosphate  (cytosol)
   Genes: HP0974

71. KARA1_reverse
   (S)-2-Acetolactate + H+ + NADPH → (R)-2,3-Dihydroxy-3-methylbutanoate + NADP+  (cytosol)
   Genes: HP0330

72. NDPK1_reverse
   ADP + GTP → ATP + GDP  (cytosol)
   Genes: ndk [HP0198]

73. NDPK4_reverse
   ADP + DTTP → ATP + DTDP  (cytosol)
   Genes: ndk [HP0198]

74. DTMPK_reverse
   ADP + DTDP → ATP + DTMP  (cytosol)
   Genes: tmk [HP1474]

75. NDPK5_reverse
   ADP + DGTP → ATP + DGDP  (cytosol)
   Genes: ndk [HP0198]

76. DGK1_reverse
   ADP + DGDP → ATP + DGMP  (cytosol)
   Genes: gmk [HP0321]

77. NDPK6_reverse
   ADP + DUTP → ATP + DUDP  (cytosol)
   Genes: ndk [HP0198]

78. URIDK2r_reverse
   ADP + DUDP → ATP + DUMP  (cytosol)
   Genes: tmk [HP1474]

79. NDPK7_reverse
   ADP + DCTP → ATP + DCDP  (cytosol)
   Genes: ndk [HP0198]

80. NDPK8_reverse
   ADP + DATP → ATP + DADP  (cytosol)
   Genes: ndk [HP0198]

81. DADK_reverse
   ADP + DADP → ATP + DAMP  (cytosol)
   Genes: adk [HP0618]

82. PGSA_HP_reverse
   CMP + H+ + Phosphatidylglycerol phosphate Hp specific → CDP-Diacylglycerol Hp specific + Glycerol 3-phosphate  (cytosol)
   Genes: HP1016

83. DASYN_HP_reverse
   CDP-Diacylglycerol Hp specific + Diphosphate → CTP + H+ + Phosphatidic acid Hp specific  (cytosol)
   Genes: HP0215

84. NDPK3_reverse
   ADP + CTP → ATP + CDP  (cytosol)
   Genes: ndk [HP0198]

85. CYTK1_reverse
   ADP + CDP → ATP + CMP  (cytosol)

86. SHSL1_reverse
   L-Cystathionine + H+ + Succinate → L-Cysteine + O-Succinyl-L-homoserine  (cytosol)
   Genes: HP0106

87. SHSL2r_reverse
   H+ + L-Homocysteine + Succinate → Hydrogen sulfide + O-Succinyl-L-homoserine  (cytosol)
   Genes: HP0106

88. SULR_reverse
   3 H2O + Hydrogen sulfide + 3 NADP+ → 5 H+ + 3 NADPH + Sulfite  (cytosol)

89. SHSL4r_reverse
   2-Oxobutanoate + H+ + Ammonium + Succinate → H2O + O-Succinyl-L-homoserine  (cytosol)
   Genes: HP0106

90. ORPT_reverse
   Orotate + 5-Phospho-alpha-D-ribose 1-diphosphate → Orotidine 5'-phosphate + Diphosphate  (cytosol)
   Genes: pyrE [HP1257]

91. PPM2_reverse
   2-Deoxy-D-ribose 5-phosphate → 2-Deoxy-D-ribose 1-phosphate  (cytosol)
   Genes: HP1179

92. DURIPP_reverse
   2-Deoxy-D-ribose 1-phosphate + Uracil → Deoxyuridine + Phosphate  (cytosol)
   Genes: HP1178

93. PUNP2_reverse
   2-Deoxy-D-ribose 1-phosphate + Adenine → Deoxyadenosine + Phosphate  (cytosol)
   Genes: HP1178

94. PUNP4_reverse
   2-Deoxy-D-ribose 1-phosphate + Guanine → Deoxyguanosine + Phosphate  (cytosol)
   Genes: HP1178

95. PUNP6_reverse
   2-Deoxy-D-ribose 1-phosphate + Hypoxanthine → Deoxyinosine + Phosphate  (cytosol)
   Genes: HP1178

96. PEPT_HP_reverse
   1,2-Diacylglycerol Hp specific + CDPethanolamine → CMP + H+ + Phosphatidylethanolamine Hp specific  (cytosol)

97. PGAMT_reverse
   D-Glucosamine 6-phosphate → D-Glucosamine 1-phosphate  (cytosol)
   Genes: glmM [HP0075]

98. PRAGSr_reverse
   ADP + N1-(5-Phospho-D-ribosyl)glycinamide + H+ + Phosphate → ATP + Glycine + 5-Phospho-beta-D-ribosylamine  (cytosol)
   Genes: HP1218

99. GHMT2r_reverse
   Glycine + H2O + 5,10-Methylenetetrahydrofolate → L-Serine + 5,6,7,8-Tetrahydrofolate  (cytosol)
   Genes: glyA [HP0183]

100. AICART_reverse
   5-Formamido-1-(5-phospho-D-ribosyl)imidazole-4-carboxamide + 5,6,7,8-Tetrahydrofolate → 10-Formyltetrahydrofolate + 5-Amino-1-(5-Phospho-D-ribosyl)imidazole-4-carboxamide  (cytosol)

101. MTHFC_reverse
   10-Formyltetrahydrofolate + H+ → H2O + 5,10-Methenyltetrahydrofolate  (cytosol)
   Genes: HP0577

102. MTHFD_reverse
   5,10-Methenyltetrahydrofolate + NADPH → 5,10-Methylenetetrahydrofolate + NADP+  (cytosol)
   Genes: HP0577

103. PRPPS_reverse
   AMP + H+ + 5-Phospho-alpha-D-ribose 1-diphosphate → ATP + Alpha-D-Ribose 5-phosphate  (cytosol)
   Genes: HP0742

104. UDPG4E_reverse
   UDPgalactose → UDPglucose  (cytosol)
   Genes: HP0360

105. GALUi_reverse
   Diphosphate + UDPglucose → D-Glucose 1-phosphate + H+ + UTP  (cytosol)
   Genes: HP0646

106. NDPK2_reverse
   ADP + UTP → ATP + UDP  (cytosol)
   Genes: ndk [HP0198]

107. PSCVT_reverse
   5-O-(1-Carboxyvinyl)-3-phosphoshikimate + Phosphate → Phosphoenolpyruvate + Shikimate 5-phosphate  (cytosol)
   Genes: HP0401

108. ENO_reverse
   H2O + Phosphoenolpyruvate → D-Glycerate 2-phosphate  (cytosol)
   Genes: eno [HP0154]

109. UMPK_reverse
   ADP + UDP → ATP + UMP  (cytosol)
   Genes: pyrH [HP0777]

110. PSSA_HP_reverse
   CMP + H+ + Phosphatidylserine Hp specific → CDP-Diacylglycerol Hp specific + L-Serine  (cytosol)
   Genes: HP1071

111. PTAr_reverse
   Acetyl phosphate + CoA → Acetyl-CoA + Phosphate  (cytosol)
   Genes: HP0905

112. SERAT_reverse
   O-Acetyl-L-serine + CoA → Acetyl-CoA + L-Serine  (cytosol)
   Genes: HP1210

113. SHK3Dr_reverse
   NADP+ + Shikimate → 3-Dehydroshikimate + H+ + NADPH  (cytosol)
   Genes: aroE [HP1249]

114. DHQTi_reverse
   3-Dehydroshikimate + H2O → 3-Dehydroquinate  (cytosol)
   Genes: HP1038

115. ACONT_reverse
   Isocitrate → Citrate  (cytosol)
   Genes: HP0779

116. DHORD3_reverse
   Menaquinol 6 + Orotate → (S)-Dihydroorotate + Menaquinone 6  (cytosol)
   Genes: HP1011

117. FRD5_reverse
   Menaquinone 6 + Succinate → Fumarate + Menaquinol 6  (cytosol)
   Genes: HP0192 and frdB [HP0191] and HP0193

118. LDH_D1_reverse
   Menaquinol 6 + Pyruvate → D-Lactate + Menaquinone 6  (cytosol)
   Genes: HP1222

119. LacR_reverse
   D-Lactate → L-Lactate  (cytosol)

120. ASPTA_reverse
   L-Glutamate + Oxaloacetate → 2-Oxoglutarate + L-Aspartate  (cytosol)
   Genes: HP0672

121. GLUDy_reverse
   2-Oxoglutarate + H+ + NADPH + Ammonium → L-Glutamate + H2O + NADP+  (cytosol)
   Genes: HP0380

122. GLUR_reverse
   L-Glutamate → D-Glutamate  (cytosol)
   Genes: HP0549

123. ILETA_reverse
   (S)-3-Methyl-2-oxopentanoate + L-Glutamate → 2-Oxoglutarate + L-Isoleucine  (cytosol)
   Genes: HP1468

124. ICDHyr_reverse
   2-Oxoglutarate + CO2 + NADPH → Isocitrate + NADP+  (cytosol)
   Genes: HP0027

125. LEUTA_reverse
   4-Methyl-2-oxopentanoate + L-Glutamate → 2-Oxoglutarate + L-Leucine  (cytosol)
   Genes: HP1468

126. PHETA1_reverse
   L-Glutamate + Phenylpyruvate → 2-Oxoglutarate + L-Phenylalanine  (cytosol)
   Genes: HP0672

127. TYRTA_reverse
   3-(4-Hydroxyphenyl)pyruvate + L-Glutamate → 2-Oxoglutarate + L-Tyrosine  (cytosol)
   Genes: HP0672

128. VALTA_reverse
   3-Methyl-2-oxobutanoate + L-Glutamate → 2-Oxoglutarate + L-Valine  (cytosol)
   Genes: HP1468

129. SDPTA_reverse
   L-Glutamate + N-Succinyl-2-L-amino-6-oxoheptanedioate → 2-Oxoglutarate + N-Succinyl-LL-2,6-diaminoheptanedioate  (cytosol)
   Genes: HP0624

Genes: adk, HP1112, dapF, HP0215, HP0056, HP0029, HP0690, ddl, HP0941, HP1104, HP0370, HP0371, HP0950, HP0557, HP0903, HP0202, HP0976, HP0779, HP1099, gmk, HP0598, HP1011, HP0581, HP0266, HP1189, HP1038, HP1229, HP0672, HP1406, tmk, HP0176, HP1178, HP0112, glyA, HP0642, HP1161, eno, HP0380, HP0549, HP0192, frdB, HP0193, fumC, gpsA, HP0646, HP0921, HP1346, HP0043, HP0090, HP0004, HP1186, HP0106, HP0822, HP0577, HP0027, pgi, HP1468, pgk, algC, HP0974, HP0330, ndk, HP1222, HP1016, pyrE, HP1179, HP1495, glmM, HP1088, HP1218, tpiA, HP1375, HP0742, HP0360, HP0401, pyrH, HP1071, HP0905, HP1386, HP0574, HP0624, HP1210, aroE